Paracoccus_MinimalMedia_sMMO (Riemer1818/cattlelyst_models_2021): Amino sugar and nucleotide sugar metabolism
Organism: Paracoccus denitrificans
16 reactions and 19 genes.
The model file names no subsystems; reactions are grouped by the subsystem or pathway that their identifiers have in BiGG, VMH, KEGG or MetaCyc, so a group may be only a fragment of its pathway.

reaction | equation | compartment | EC | gene rule | PMID
CDPglucose 4,6-hydro-lyase | CDP-glucose => H2O + CDP-4-dehydro-6-deoxy-D-glucose | cytosol_0 | 4.2.1.45 | fig|266.10.peg.418 or fig|266.10.peg.4265 | -
N-Acetyl-D-glucosamine 1-phosphate 1,6-phosphomutase | N-Acetyl-D-glucosamine 6-phosphate <=> N-Acetyl-D-glucosamine1-phosphate | cytosol_0 | 5.4.2.3 | fig|266.10.peg.4997 | -
UTP:N-acetyl-alpha-D-glucosamine-1-phosphate uridylyltransferase | UTP + N-Acetyl-D-glucosamine1-phosphate <=> PPi + UDP-N-acetylglucosamine | cytosol_0 | 2.7.7.23 | (fig|266.10.peg.4164 and fig|266.10.peg.4164) or fig|266.10.peg.3583 | -
UDP-N-acetyl-D-glucosamine 4-epimerase | UDP-N-acetylglucosamine <=> UDP-N-acetyl-D-galactosamine | cytosol_0 | 5.1.3.2, 5.1.3.7 | fig|266.10.peg.30 or fig|266.10.peg.5075 or fig|266.10.peg.3394 | -
Phosphoenolpyruvate UDP N acetyl D glucosamine 1 carboxyvinyl transferase | UDP-N-acetylglucosamine + Phosphoenolpyruvate <=> Phosphate + UDP-N-acetylglucosamine enolpyruvate | cytosol_0 | 2.5.1.7 | fig|266.10.peg.1382 | -
UDP-N-acetylmuramate:NADP+ oxidoreductase | NADP + UDP-MurNAc <=> NADPH + H+ + UDP-N-acetylglucosamine enolpyruvate | cytosol_0 | 1.1.1.158, 1.3.1.98 | fig|266.10.peg.3649 | -
N-Acetyl-D-glucosamine-6-phosphate amidohydrolase | H2O + N-Acetyl-D-glucosamine 6-phosphate <=> Acetate + D-Glucosamine phosphate | cytosol_0 | 3.5.1.25 | fig|266.10.peg.2407 | -
D glucosamine 6 phosphate aminohydrolase ketol isomerizing | H2O + D-Glucosamine phosphate => NH3 + D-fructose-6-phosphate | cytosol_0 | 3.5.99.6 | fig|266.10.peg.2408 | -
D-Glucosamine 1-phosphate 1,6-phosphomutase | D-Glucosamine1-phosphate <=> D-Glucosamine phosphate | cytosol_0 | 5.4.2.10 | fig|266.10.peg.1196 | -
UDP glucose 4 6 hydro lyase UDP 4 dehydro 6 deoxy D glucose forming | UDP-glucose <=> H2O + UDP-4-oxo-6-deoxy-D-glucose | cytosol_0 | 4.2.1.76 | fig|266.10.peg.686 | -
N-Acetyl-D-glucosamine 6-phosphate 2-epimerase | N-Acetyl-D-glucosamine 6-phosphate <=> N-Acetylmannosamine 6-phosphate | cytosol_0 | 5.1.3.9 | fig|266.10.peg.1010 | -
UDP-6-sulfo-6-deoxyglucose sulfohydrolase | UDP-glucose + Sulfite <=> H2O + UDP-6-sulfoquinovose | cytosol_0 | 3.13.1.1 | fig|266.10.peg.2575 | -
UTP beta L arabinose 1 phosphate uridylyltransferase | UTP + beta-L-Arabinose 1-phosphate <=> PPi + UDP-L-arabinose | cytosol_0 | 2.7.7.64 | fig|266.10.peg.303 | -
Acetyl-CoA:D-glucosamine-1-phosphate N-acetyltransferase | Acetyl-CoA + D-Glucosamine1-phosphate => CoA + H+ + N-Acetyl-D-glucosamine1-phosphate | cytosol_0 | 2.3.1.157 | fig|266.10.peg.4164 and fig|266.10.peg.4164 | -
N acetyl D glucosamine 2 epimerase | N-Acetyl-D-glucosamine <=> N-Acetyl-D-mannosamine | cytosol_0 | 2.7.1.59, 5.1.3.8 | fig|266.10.peg.4228 | -
phosphoenolpyruvate N acetyl D mannosamine C 1 carboxyvinyltransferase phosphate hydrolysing 2 carboxy 2 oxoethyl forming | H2O + Phosphoenolpyruvate + N-Acetyl-D-mannosamine => Phosphate + Neu5Ac | cytosol_0 | 2.5.1.56, 4.1.3.19 | fig|266.10.peg.27 | -